One subsystem of Lactobacillus sp. HMSC061B07 (Tjmoutinho/Lactobacillus), a genome-scale metabolic model of Lactobacillus sp. HMSC061B07: 8 reactions and 6 genes.
The model file names no subsystems; reactions are grouped by the subsystem or pathway that their identifiers have in BiGG, VMH, KEGG or MetaCyc, so a group may be only a fragment of its pathway.

1. Acetyl-L,L-diaminopimelate aminotransferase, EC 2.6.1.-
   2-Oxoglutarate + N-acetyl-LL-2,6-diaminopimelate ⇌ L-Glutamate + L-2-Acetamido-6-oxopimelate  (cytosol)
   Genes: 1739373_._3_._peg_._1828 or 1739373_._3_._peg_._2658

2. Acetyl-CoA:L-2,3,4,5-tetrahydrodipicolinate N2-acetyltransferase, EC 2.3.1.89
   H2O + Acetyl-CoA + tetrahydrodipicolinate ⇌ CoA + L-2-Acetamido-6-oxopimelate  (cytosol)
   Genes: 1739373_._3_._peg_._1141

3. N6-Acetyl-LL-2,6-diaminoheptanedioate amidohydrolase, EC 3.5.1.47
   H2O + N-acetyl-LL-2,6-diaminopimelate ⇌ Acetate + LL-2,6-Diaminopimelate  (cytosol)
   Genes: 1739373_._3_._peg_._1142

4. LL-2,6-Diaminoheptanedioate 2-epimerase, EC 5.1.1.7
   LL-2,6-Diaminopimelate ⇌ meso-2,6-Diaminopimelate  (cytosol)
   Genes: 1739373_._3_._peg_._1138

5. meso-2,6-diaminoheptanedioate carboxy-lyase (L-lysine-forming), EC 4.1.1.20
   H+ + meso-2,6-Diaminopimelate ⇌ CO2 + L-Lysine  (cytosol)
   Genes: 1739373_._3_._peg_._1140

6. UDP-N-acetylmuramoyl-L-alanyl-D-glutamate:(L)-meso-2,6-diaminoheptanedioate gamma-ligase (ADP-forming), EC 6.3.2.13
   ATP + meso-2,6-Diaminopimelate + UDP-N-acetylmuramoyl-L-alanyl-D-glutamate → ADP + Phosphate + H+ + UDP-N-acetylmuramoyl-L-alanyl-D-gamma-glutamyl-meso-2-6-diaminopimelate  (cytosol)

7. UDP-N-acetylmuramoyl-L-alanyl-D-glutamyl-meso-2,6-diaminoheptanedioate:D-alanyl-D-alanine ligase(ADP-forming), EC 6.3.2.10, 6.3.2.15
   ATP + Ala-Ala + UDP-N-acetylmuramoyl-L-alanyl-D-gamma-glutamyl-meso-2-6-diaminopimelate → ADP + Phosphate + H+ + UDP-N-acetylmuramoyl-L-alanyl-D-glutamyl-6-carboxy-L-lysyl-D-alanyl- D-alanine  (cytosol)

8. rxn03012, EC 3.5.99.-
   L-2-Amino-6-oxopimelate → H2O + H+ + tetrahydrodipicolinate  (cytosol)

Subsystem: Lysine biosynthesis